metaCycRxns (SysBioChalmers/RAVEN): saponin biosynthesis II
Organism: an organism or community that the file does not name
8 reactions.

reaction | equation | compartment | EC | gene rule | PMID
RXN-9000 | Caryophyllin + UDPglucuronate → Oleanoic acid 3-O-glucuronide + H+ + UDP | several | 2.4.1.17 | - | -
RXN-9002 | UDP-glucose + Oleanoic acid 3-O-glucuronide → oleanolate 3-beta-D-glucuronoside-28-glucoside + UDP | several | - | - | -
RXN-9004 | UDP-D-galactopyranose + oleanolate 3-beta-D-glucuronoside-28-glucoside → oleanolate 3-beta-D-glucuronoside-(3,1)-galactoside-28-glucoside + H+ + UDP | several | - | - | -
RXN-9007 | UDP-glucose + oleanolate 3-beta-D-glucuronoside-(3,1)-galactoside-28-glucoside → oleanolate-3-beta-D-glucuronoside-(3,1)-galactoside-(4,1)-glucoside-28-glucoside + H+ + UDP | several | - | - | -
RXN-9001 | UDP-D-galactopyranose + Oleanoic acid 3-O-glucuronide → oleanolate 3-beta-D-glucuronoside-(3,1)-galactoside + H+ + UDP | several | - | - | -
RXN-9008 | UDP-glucose + oleanolate 3-beta-D-glucuronoside-(3,1)-galactoside → oleanolate-3-beta-D-glucuronoside-(3,1)-galactoside-(4,1)-glucoside + H+ + UDP | several | - | - | -
RXN-9006 | UDP-glucose + oleanolate-3-beta-D-glucuronoside-(3,1)-galactoside-(4,1)-glucoside → oleanolate-3-beta-D-glucuronoside-(3,1)-galactoside-(4,1)-glucoside-28-glucoside + UDP | several | - | - | -
RXN-9005 | UDP-glucose + oleanolate 3-beta-D-glucuronoside-(3,1)-galactoside → oleanolate 3-beta-D-glucuronoside-(3,1)-galactoside-28-glucoside + UDP | several | - | - | -